Pathway: Biosynthesis of secondary metabolites - Cellulomonas iranensis (part 1 of 2)
KEGG pathway cira01110
Organism: Cellulomonas iranensis (Prokaryotes > Bacteria > Actinomycetota > Cellulomonas)
The steps and any description are KEGG's general ones. This genome's genes are matched to them by orthology.
Class: Pathway map

Valine/isoleucine biosynthesis, pyruvate => valine / 2-oxobutanoate => isoleucine (module M00019, complete in this genome)
Step 1: Pyruvate <=> (S)-2-Acetolactate. (S)-2-Acetolactate + CO2 <=> 2 Pyruvate (R00226, EC 2.2.1.6). Catalysed by acetolactate synthase I/II/III large subunit: LFM56_12415; acetolactate synthase I/III small subunit: ilvN (LFM56_12410).
Step 2: (S)-2-Acetolactate <=> 3-Hydroxy-3-methyl-2-oxobutanoic acid (R05071, EC 1.1.1.86). Catalysed by ketol-acid reductoisomerase: ilvC (LFM56_12405).
Step 3: 3-Hydroxy-3-methyl-2-oxobutanoic acid <=> (R)-2,3-Dihydroxy-3-methylbutanoate. (R)-2,3-Dihydroxy-3-methylbutanoate + NADP+ <=> 3-Hydroxy-3-methyl-2-oxobutanoic acid + NADPH + H+ (R04440, EC 1.1.1.86). Catalysed by ketol-acid reductoisomerase: ilvC.
* Alternative to steps 2-3: (S)-2-Acetolactate => (R)-2,3-Dihydroxy-3-methylbutanoate. (R)-2,3-Dihydroxy-3-methylbutanoate + NADP+ <=> (S)-2-Acetolactate + NADPH + H+ (R04439, EC 1.1.1.86). Catalysed by ketol-acid reductoisomerase: ilvC.
Step 4: (R)-2,3-Dihydroxy-3-methylbutanoate <=> 3-Methyl-2-oxobutanoic acid. (R)-2,3-Dihydroxy-3-methylbutanoate <=> 3-Methyl-2-oxobutanoic acid + H2O (R04441, EC 4.2.1.9). Catalysed by dihydroxy-acid dehydratase: ilvD (LFM56_12530), ilvD (LFM56_12535).
Step 5: 3-Methyl-2-oxobutanoic acid <=> L-Valine. L-Valine + 2-Oxoglutarate <=> 3-Methyl-2-oxobutanoic acid + L-Glutamate (R01214, EC 2.6.1.42). Catalysed by branched-chain amino acid aminotransferase: LFM56_09350, LFM56_12390.
Step 6: New starting compound: 2-Oxobutanoate <=> (S)-2-Aceto-2-hydroxybutanoate. Pyruvate + 2-Oxobutanoate <=> (S)-2-Aceto-2-hydroxybutanoate + CO2 (R08648, EC 2.2.1.6). Catalysed by acetolactate synthase I/II/III large subunit: LFM56_12415; acetolactate synthase I/III small subunit: ilvN.
Step 7: (S)-2-Aceto-2-hydroxybutanoate <=> (R)-3-Hydroxy-3-methyl-2-oxopentanoate (R05069, EC 1.1.1.86). Catalysed by ketol-acid reductoisomerase: ilvC.
Step 8: (R)-3-Hydroxy-3-methyl-2-oxopentanoate <=> (R)-2,3-Dihydroxy-3-methylpentanoate. (R)-2,3-Dihydroxy-3-methylpentanoate + NADP+ <=> (R)-3-Hydroxy-3-methyl-2-oxopentanoate + NADPH + H+ (R05068, EC 1.1.1.86). Catalysed by ketol-acid reductoisomerase: ilvC.
Step 9: (R)-2,3-Dihydroxy-3-methylpentanoate <=> (S)-3-Methyl-2-oxopentanoic acid. (R)-2,3-Dihydroxy-3-methylpentanoate <=> (S)-3-Methyl-2-oxopentanoic acid + H2O (R05070, EC 4.2.1.9). Catalysed by dihydroxy-acid dehydratase: ilvD.
Step 10: (S)-3-Methyl-2-oxopentanoic acid <=> L-Isoleucine. L-Isoleucine + 2-Oxoglutarate <=> (S)-3-Methyl-2-oxopentanoic acid + L-Glutamate (R02199, EC 2.6.1.42). Catalysed by branched-chain amino acid aminotransferase: LFM56_09350, LFM56_12390.

Histidine biosynthesis, PRPP => histidine (module M00026, complete in this genome)
Step 1: 5-Phospho-alpha-D-ribose 1-diphosphate <=> 1-(5-Phospho-D-ribosyl)-ATP. 1-(5-Phospho-D-ribosyl)-ATP + Diphosphate <=> ATP + 5-Phospho-alpha-D-ribose 1-diphosphate (R01071, EC 2.4.2.17). Catalysed by ATP phosphoribosyltransferase: hisG (LFM56_08915).
Step 2: 1-(5-Phospho-D-ribosyl)-ATP <=> Phosphoribosyl-AMP. 1-(5-Phospho-D-ribosyl)-ATP + H2O <=> Phosphoribosyl-AMP + Diphosphate (R04035, EC 3.6.1.31). Catalysed by phosphoribosyl-ATP pyrophosphohydrolase: LFM56_08920.
Step 3: Phosphoribosyl-AMP <=> 5-(5-Phospho-D-ribosylaminoformimino)-1-(5-phosphoribosyl)-imidazole-4-carboxamide. Phosphoribosyl-AMP + H2O <=> 5-(5-Phospho-D-ribosylaminoformimino)-1-(5-phosphoribosyl)-imidazole-4-carboxamide (R04037, EC 3.5.4.19). Catalysed by phosphoribosyl-AMP cyclohydrolase: hisI (LFM56_08070).
Step 4: 5-(5-Phospho-D-ribosylaminoformimino)-1-(5-phosphoribosyl)-imidazole-4-carboxamide <=> N-(5'-Phospho-D-1'-ribulosylformimino)-5-amino-1-(5''-phospho-D-ribosyl)-4-imidazolecarboxamide (R04640, EC 5.3.1.16). Catalysed by phosphoribosyl isomerase A: priA (LFM56_10245).
Step 5: N-(5'-Phospho-D-1'-ribulosylformimino)-5-amino-1-(5''-phospho-D-ribosyl)-4-imidazolecarboxamide <=> D-erythro-1-(Imidazol-4-yl)glycerol 3-phosphate. N-(5'-Phospho-D-1'-ribulosylformimino)-5-amino-1-(5''-phospho-D-ribosyl)-4-imidazolecarboxamide + L-Glutamine <=> D-erythro-1-(Imidazol-4-yl)glycerol 3-phosphate + 1-(5'-Phosphoribosyl)-5-amino-4-imidazolecarboxamide + L-Glutamate (R04558, EC 4.3.2.10). Catalysed by imidazole glycerol-phosphate synthase subunit HisF: hisF (LFM56_08050); imidazole glycerol-phosphate synthase subunit HisH: hisH (LFM56_10250).
Step 6: D-erythro-1-(Imidazol-4-yl)glycerol 3-phosphate <=> 3-(Imidazol-4-yl)-2-oxopropyl phosphate. D-erythro-1-(Imidazol-4-yl)glycerol 3-phosphate <=> 3-(Imidazol-4-yl)-2-oxopropyl phosphate + H2O (R03457, EC 4.2.1.19). Catalysed by imidazoleglycerol-phosphate dehydratase: hisB (LFM56_10260).
Step 7: 3-(Imidazol-4-yl)-2-oxopropyl phosphate <=> L-Histidinol phosphate. L-Histidinol phosphate + 2-Oxoglutarate <=> 3-(Imidazol-4-yl)-2-oxopropyl phosphate + L-Glutamate (R03243, EC 2.6.1.9). Catalysed by histidinol-phosphate aminotransferase: hisC (LFM56_00935), LFM56_10265.
Step 8: L-Histidinol phosphate <=> L-Histidinol. L-Histidinol phosphate + H2O <=> L-Histidinol + Orthophosphate (R03013, EC 3.1.3.15). Catalysed by histidinol-phosphatase: hisN (LFM56_12200).
Step 9: L-Histidinol <=> L-Histidinal. L-Histidinol + NAD+ <=> L-Histidinal + NADH + H+ (R03012, EC 1.1.1.23). Catalysed by histidinol dehydrogenase: hisD (LFM56_10275).
Step 10: L-Histidinal <=> L-Histidine. L-Histidinal + H2O + NAD+ <=> L-Histidine + NADH + H+ (R01163, EC 1.1.1.23). Catalysed by histidinol dehydrogenase: hisD.

C5 isoprenoid biosynthesis, non-mevalonate pathway (module M00096, complete in this genome)
Step 1: D-Glyceraldehyde 3-phosphate + Pyruvate <=> 1-Deoxy-D-xylulose 5-phosphate. Pyruvate + D-Glyceraldehyde 3-phosphate <=> 1-Deoxy-D-xylulose 5-phosphate + CO2 (R05636, EC 2.2.1.7). Catalysed by 1-deoxy-D-xylulose-5-phosphate synthase: dxs (LFM56_09710).
Step 2: 1-Deoxy-D-xylulose 5-phosphate <=> 2-C-Methyl-D-erythritol 4-phosphate. 2-C-Methyl-D-erythritol 4-phosphate + NADP+ <=> 1-Deoxy-D-xylulose 5-phosphate + NADPH + H+ (R05688, EC 1.1.1.267). Catalysed by 1-deoxy-D-xylulose-5-phosphate reductoisomerase: dxr (LFM56_10785).
Step 3: 2-C-Methyl-D-erythritol 4-phosphate <=> 4-(Cytidine 5'-diphospho)-2-C-methyl-D-erythritol. 2-C-Methyl-D-erythritol 4-phosphate + CTP <=> 4-(Cytidine 5'-diphospho)-2-C-methyl-D-erythritol + Diphosphate (R05633, EC 2.7.7.60). Catalysed by 2-C-methyl-D-erythritol 4-phosphate cytidylyltransferase: ispD (LFM56_15175).
Step 4: 4-(Cytidine 5'-diphospho)-2-C-methyl-D-erythritol <=> 2-Phospho-4-(cytidine 5'-diphospho)-2-C-methyl-D-erythritol. 4-(Cytidine 5'-diphospho)-2-C-methyl-D-erythritol + ATP <=> 2-Phospho-4-(cytidine 5'-diphospho)-2-C-methyl-D-erythritol + ADP (R05634, EC 2.7.1.148). Catalysed by 4-diphosphocytidyl-2-C-methyl-D-erythritol kinase: LFM56_14040.
Step 5: 2-Phospho-4-(cytidine 5'-diphospho)-2-C-methyl-D-erythritol <=> 2-C-Methyl-D-erythritol 2,4-cyclodiphosphate. 2-Phospho-4-(cytidine 5'-diphospho)-2-C-methyl-D-erythritol <=> 2-C-Methyl-D-erythritol 2,4-cyclodiphosphate + CMP (R05637, EC 4.6.1.12). Catalysed by 2-C-methyl-D-erythritol 2,4-cyclodiphosphate synthase: ispF (LFM56_15170).
Step 6: 2-C-Methyl-D-erythritol 2,4-cyclodiphosphate <=> 1-Hydroxy-2-methyl-2-butenyl 4-diphosphate. 2-C-Methyl-D-erythritol 2,4-cyclodiphosphate + 2 Reduced ferredoxin <=> 1-Hydroxy-2-methyl-2-butenyl 4-diphosphate + H2O + 2 Oxidized ferredoxin (R08689, EC 1.17.7.1). Catalysed by (E)-4-hydroxy-3-methylbut-2-enyl-diphosphate synthase: ispG (LFM56_10770). Alternatively: 1-Hydroxy-2-methyl-2-butenyl 4-diphosphate + H2O + Oxidized flavodoxin <=> 2-C-Methyl-D-erythritol 2,4-cyclodiphosphate + Reduced flavodoxin (R10859, EC 1.17.7.3). Catalysed by (E)-4-hydroxy-3-methylbut-2-enyl-diphosphate synthase: ispG.
Step 7: 1-Hydroxy-2-methyl-2-butenyl 4-diphosphate <=> Isopentenyl diphosphate. 1-Hydroxy-2-methyl-2-butenyl 4-diphosphate + 2 Reduced ferredoxin + 2 H+ <=> Isopentenyl diphosphate + 2 Oxidized ferredoxin + H2O (R05884, EC 1.17.7.4). Catalysed by 4-hydroxy-3-methylbut-2-en-1-yl diphosphate reductase: LFM56_13515.
Step 8: Isopentenyl diphosphate <=> Dimethylallyl diphosphate (R01123, EC 5.3.3.2). Catalysed by isopentenyl-diphosphate Delta-isomerase: idi (LFM56_02750).

Siroheme biosynthesis, glutamyl-tRNA => siroheme (module M00846, complete in this genome)
Step 1: L-Glutamyl-tRNA(Glu) <=> (S)-4-Amino-5-oxopentanoate. L-Glutamyl-tRNA(Glu) + NADPH + H+ <=> (S)-4-Amino-5-oxopentanoate + tRNA(Glu) + NADP+ (R04109, EC 1.2.1.70). Catalysed by glutamyl-tRNA reductase: LFM56_00835.
Step 2: (S)-4-Amino-5-oxopentanoate <=> 5-Aminolevulinate. 5-Aminolevulinate <=> (S)-4-Amino-5-oxopentanoate (R02272, EC 5.4.3.8). Catalysed by glutamate-1-semialdehyde 2,1-aminomutase: hemL (LFM56_00805).
Step 3: 5-Aminolevulinate <=> Porphobilinogen. 2 5-Aminolevulinate <=> Porphobilinogen + 2 H2O (R00036, EC 4.2.1.24). Catalysed by porphobilinogen synthase: hemB (LFM56_00810).
Step 4: Porphobilinogen <=> Hydroxymethylbilane. 4 Porphobilinogen + H2O <=> Hydroxymethylbilane + 4 Ammonia (R00084, EC 2.5.1.61). Catalysed by hydroxymethylbilane synthase: hemC (LFM56_00820).
Step 5: Hydroxymethylbilane <=> Uroporphyrinogen III. Hydroxymethylbilane <=> Uroporphyrinogen III + H2O (R03165, EC 4.2.1.75). Catalysed by uroporphyrinogen-III synthase: LFM56_09415; uroporphyrinogen III methyltransferase / synthase: LFM56_00815.
Step 6: Uroporphyrinogen III <=> Precorrin 2. 2 S-Adenosyl-L-methionine + Uroporphyrinogen III <=> 2 S-Adenosyl-L-homocysteine + Precorrin 2 (R03194, EC 2.1.1.107). Catalysed by uroporphyrin-III C-methyltransferase / precorrin-2 dehydrogenase / sirohydrochlorin ferrochelatase: cobA (LFM56_03565), cobA (LFM56_09420), cobA (LFM56_09640); uroporphyrinogen III methyltransferase / synthase: LFM56_00815.
Step 7: Precorrin 2 <=> Sirohydrochlorin. Precorrin 2 + NAD+ <=> Sirohydrochlorin + NADH + H+ (R03947, EC 1.3.1.76). Catalysed by uroporphyrin-III C-methyltransferase / precorrin-2 dehydrogenase / sirohydrochlorin ferrochelatase: cobA.
Step 8: Sirohydrochlorin <=> Siroheme. Siroheme + 2 H+ <=> Fe2+ + Sirohydrochlorin (R02864, EC 4.99.1.4). Catalysed by uroporphyrin-III C-methyltransferase / precorrin-2 dehydrogenase / sirohydrochlorin ferrochelatase: cobA.

Threonine biosynthesis, aspartate => homoserine => threonine (module M00018, complete in this genome)
Step 1: L-Aspartate <=> 4-Phospho-L-aspartate. ATP + L-Aspartate <=> ADP + 4-Phospho-L-aspartate (R00480, EC 2.7.2.4). Catalysed by aspartate kinase: LFM56_02350.
Step 2: 4-Phospho-L-aspartate <=> L-Aspartate 4-semialdehyde. L-Aspartate 4-semialdehyde + Orthophosphate + NADP+ <=> 4-Phospho-L-aspartate + NADPH + H+ (R02291, EC 1.2.1.11). Catalysed by aspartate-semialdehyde dehydrogenase: LFM56_02355.
Step 3: L-Aspartate 4-semialdehyde <=> L-Homoserine. L-Homoserine + NAD+ <=> L-Aspartate 4-semialdehyde + NADH + H+ (R01773, EC 1.1.1.3). Catalysed by homoserine dehydrogenase: LFM56_13010. Alternatively: L-Homoserine + NADP+ <=> L-Aspartate 4-semialdehyde + NADPH + H+ (R01775, EC 1.1.1.3). Catalysed by homoserine dehydrogenase: LFM56_13010.
Step 4: L-Homoserine <=> O-Phospho-L-homoserine. ATP + L-Homoserine <=> ADP + O-Phospho-L-homoserine (R01771, EC 2.7.1.39). Catalysed by homoserine kinase: thrB (LFM56_13000).
Step 5: O-Phospho-L-homoserine <=> L-Threonine. O-Phospho-L-homoserine + H2O <=> L-Threonine + Orthophosphate (R01466, EC 4.2.3.1). Catalysed by threonine synthase: thrC (LFM56_13005).

Ornithine-ammonia cycle (module M00978, complete in this genome)
Step 1: Ammonia <=> L-Glutamine. ATP + L-Glutamate + Ammonia <=> ADP + Orthophosphate + L-Glutamine (R00253, EC 6.3.1.2). Catalysed by glutamine synthetase: LFM56_07395, glnA (LFM56_07410).
Step 2: L-Glutamine <=> Carbamoyl phosphate. 2 ATP + L-Glutamine + HCO3- + H2O <=> 2 ADP + Orthophosphate + L-Glutamate + Carbamoyl phosphate (R00575, EC 6.3.5.5). Catalysed by carbamoyl-phosphate synthase large subunit: carB (LFM56_09005), LFM56_11855; carbamoyl-phosphate synthase small subunit: carA (LFM56_09010).
Step 3: Carbamoyl phosphate <=> L-Citrulline. Carbamoyl phosphate + L-Ornithine <=> Orthophosphate + L-Citrulline (R01398, EC 2.1.3.3). Catalysed by ornithine carbamoyltransferase: argF (LFM56_10105).
Step 4: L-Citrulline <=> N-(L-Arginino)succinate. ATP + L-Citrulline + L-Aspartate <=> AMP + Diphosphate + N-(L-Arginino)succinate (R01954, EC 6.3.4.5). Catalysed by argininosuccinate synthase: LFM56_10095.
Step 5: N-(L-Arginino)succinate <=> L-Arginine. N-(L-Arginino)succinate <=> Fumarate + L-Arginine (R01086, EC 4.3.2.1). Catalysed by argininosuccinate lyase: argH (LFM56_10090).
Step 6: L-Arginine <=> CO2 + Ammonia. L-Arginine + 2 H2O <=> L-Ornithine + CO2 + 2 Ammonia (R13308, EC 3.5.3.27). Catalysed by arginine dihydrolase: LFM56_14405.

Pantothenate biosynthesis, valine/L-aspartate => pantothenate (module M00119, complete in this genome)
Step 1: L-Valine <=> 3-Methyl-2-oxobutanoic acid. Reaction R01214 (LFM56_09350, LFM56_12390), as in step 5 of module M00019.
Step 2: 3-Methyl-2-oxobutanoic acid <=> 2-Dehydropantoate. 5,10-Methylenetetrahydrofolate + 3-Methyl-2-oxobutanoic acid + H2O <=> Tetrahydrofolate + 2-Dehydropantoate (R01226, EC 2.1.2.11). Catalysed by 3-methyl-2-oxobutanoate hydroxymethyltransferase: panB (LFM56_07390).
Step 3: 2-Dehydropantoate <=> (R)-Pantoate. (R)-Pantoate + NADP+ <=> 2-Dehydropantoate + NADPH + H+ (R02472, EC 1.1.1.169). Catalysed by 2-dehydropantoate 2-reductase: LFM56_08820.
Step 4: New starting compound: L-Aspartate <=> beta-Alanine. L-Aspartate <=> beta-Alanine + CO2 (R00489, EC 4.1.1.11, 4.1.1.15). Catalysed by aspartate 1-decarboxylase: LFM56_15285; glutamate decarboxylase: LFM56_03430.
Step 5: (R)-Pantoate + beta-Alanine <=> Pantothenate. ATP + (R)-Pantoate + beta-Alanine <=> AMP + Diphosphate + Pantothenate (R02473, EC 6.3.2.1). Catalysed by pantoate--beta-alanine ligase: panC (LFM56_15290).

Leucine biosynthesis, 2-oxoisovalerate => 2-oxoisocaproate (module M00432, complete in this genome)
Step 1: 3-Methyl-2-oxobutanoic acid + Acetyl-CoA <=> alpha-Isopropylmalate. alpha-Isopropylmalate + CoA <=> Acetyl-CoA + 3-Methyl-2-oxobutanoic acid + H2O (R01213, EC 2.3.3.13). Catalysed by 2-isopropylmalate synthase: leuA (LFM56_07090), cimA (LFM56_12385).
Step 2: alpha-Isopropylmalate <=> (2R,3S)-3-Isopropylmalate. alpha-Isopropylmalate <=> 2-Isopropylmaleate + H2O (R03968, EC 4.2.1.33). Catalysed by 3-isopropylmalate/(R)-2-methylmalate dehydratase large subunit: leuC (LFM56_06510); 3-isopropylmalate/(R)-2-methylmalate dehydratase small subunit: leuD (LFM56_06515). Then: (2R,3S)-3-Isopropylmalate <=> 2-Isopropylmaleate + H2O (R04001, EC 4.2.1.33). Catalysed by 3-isopropylmalate/(R)-2-methylmalate dehydratase large subunit: leuC; 3-isopropylmalate/(R)-2-methylmalate dehydratase small subunit: leuD.
Step 3: (2R,3S)-3-Isopropylmalate => 4-Methyl-2-oxopentanoate. (2R,3S)-3-Isopropylmalate + NAD+ <=> (2S)-2-Isopropyl-3-oxosuccinate + NADH + H+ (R04426, EC 1.1.1.85). Catalysed by 3-isopropylmalate dehydrogenase: LFM56_12395. Then: 4-Methyl-2-oxopentanoate + CO2 <=> (2S)-2-Isopropyl-3-oxosuccinate (R01652). Non-enzymatic.

dTDP-L-Rha biosynthesis, Glc-1P => dTDP-L-Rha (module M00793, complete in this genome)
Step 1: D-Glucose 1-phosphate <=> dTDP-glucose. dTTP + D-Glucose 1-phosphate <=> Diphosphate + dTDP-glucose (R02328, EC 2.7.7.24). Catalysed by glucose-1-phosphate thymidylyltransferase: rfbA (LFM56_06315).
Step 2: dTDP-glucose <=> dTDP-4-oxo-6-deoxy-D-glucose. dTDP-glucose <=> dTDP-4-oxo-6-deoxy-D-glucose + H2O (R06513, EC 4.2.1.46). Catalysed by dTDP-glucose 4,6-dehydratase: rfbB (LFM56_06145).
Step 3: dTDP-4-oxo-6-deoxy-D-glucose <=> dTDP-4-dehydro-beta-L-rhamnose (R06514, EC 5.1.3.13). Catalysed by dTDP-4-dehydrorhamnose 3,5-epimerase: LFM56_06225.
Step 4: dTDP-4-dehydro-beta-L-rhamnose <=> dTDP-L-rhamnose. dTDP-L-rhamnose + NADP+ <=> dTDP-4-dehydro-beta-L-rhamnose + NADPH + H+ (R02777, EC 1.1.1.133). Catalysed by dTDP-4-dehydrorhamnose reductase: rfbD (LFM56_06230).

C10-C20 isoprenoid biosynthesis, bacteria (module M00364, complete in this genome)
Step 1: Dimethylallyl diphosphate + Isopentenyl diphosphate <=> Geranyl diphosphate. Dimethylallyl diphosphate + Isopentenyl diphosphate <=> Diphosphate + Geranyl diphosphate (R01658, EC 2.5.1.1). Catalysed by geranylgeranyl diphosphate synthase, type I: LFM56_07670; geranylgeranyl diphosphate synthase, type II: LFM56_03690.
Step 2: Geranyl diphosphate + Isopentenyl diphosphate <=> trans,trans-Farnesyl diphosphate. Geranyl diphosphate + Isopentenyl diphosphate <=> Diphosphate + trans,trans-Farnesyl diphosphate (R02003, EC 2.5.1.10). Catalysed by geranylgeranyl diphosphate synthase, type I: LFM56_07670; geranylgeranyl diphosphate synthase, type II: LFM56_03690.
Step 3: trans,trans-Farnesyl diphosphate + Isopentenyl diphosphate <=> Geranylgeranyl diphosphate. trans,trans-Farnesyl diphosphate + Isopentenyl diphosphate <=> Diphosphate + Geranylgeranyl diphosphate (R02061, EC 2.5.1.29). Catalysed by geranylgeranyl diphosphate synthase, type I: LFM56_07670; geranylgeranyl diphosphate synthase, type II: LFM56_03690.

Cysteine biosynthesis, serine => cysteine (module M00021, complete in this genome)
Step 1: L-Serine <=> O-Acetyl-L-serine. L-Serine + Acetyl-CoA <=> O-Acetyl-L-serine + CoA (R00586, EC 2.3.1.30). Catalysed by serine O-acetyltransferase: cysE (LFM56_11225).
Step 2: O-Acetyl-L-serine + Hydrogen sulfide <=> L-Cysteine. O-Acetyl-L-serine + Hydrogen sulfide <=> L-Cysteine + Acetate (R00897, EC 2.5.1.47). Catalysed by cysteine synthase: cysK (LFM56_11220).

Heme biosynthesis, plants and bacteria, glutamate => heme (module M00121, partly present)
Step 1: L-Glutamate <=> L-Glutamyl-tRNA(Glu). tRNA(Glu) + L-Glutamate + ATP <=> L-Glutamyl-tRNA(Glu) + Diphosphate + AMP (R05578, EC 6.1.1.17). Catalysed by glutamyl-tRNA synthetase: gltX (LFM56_12215).
Step 2: L-Glutamyl-tRNA(Glu) <=> (S)-4-Amino-5-oxopentanoate. Reaction R04109 (LFM56_00835), as in step 1 of module M00846.
Step 3: (S)-4-Amino-5-oxopentanoate <=> 5-Aminolevulinate. Reaction R02272 (hemL), as in step 2 of module M00846.
Step 4: 5-Aminolevulinate <=> Porphobilinogen. Reaction R00036 (hemB), as in step 3 of module M00846.
Step 5: Porphobilinogen <=> Hydroxymethylbilane. Reaction R00084 (hemC), as in step 4 of module M00846.
Step 6: Hydroxymethylbilane <=> Uroporphyrinogen III. Reaction R03165 (LFM56_09415, LFM56_00815), as in step 5 of module M00846.
Step 7: Uroporphyrinogen III <=> Coproporphyrinogen III. Uroporphyrinogen III <=> Coproporphyrinogen III + 4 CO2 (R03197, EC 4.1.1.37). Catalysed by uroporphyrinogen decarboxylase: hemE (LFM56_00830).
Step 8: Coproporphyrinogen III <=> Protoporphyrinogen IX. Reaction R03220 or R06895. No gene is listed for this step.
Step 9: Protoporphyrinogen IX <=> Protoporphyrin. Protoporphyrinogen IX + 3 Oxygen <=> Protoporphyrin + 3 Hydrogen peroxide (R03222, EC 1.3.3.4). Catalysed by protoporphyrinogen/coproporphyrinogen III oxidase: LFM56_00825. Alternatively: Protoporphyrinogen IX + 3 Quinone <=> Protoporphyrin + 3 Hydroquinone (R09489, EC 1.3.5.3). Catalysed by menaquinone-dependent protoporphyrinogen oxidase: LFM56_06015, LFM56_07430.
Step 10: Protoporphyrin <=> Heme. Protoporphyrin + Fe2+ <=> Heme + 2 H+ (R00310, EC 4.98.1.1). Catalysed by protoporphyrin/coproporphyrin ferrochelatase: LFM56_06025.

Riboflavin biosynthesis, plants and bacteria, GTP => riboflavin/FMN/FAD (module M00125, partly present)
Step 1: GTP <=> 2,5-Diamino-6-(5-phospho-D-ribosylamino)pyrimidin-4(3H)-one. GTP + 4 H2O <=> Formate + 2,5-Diamino-6-(5-phospho-D-ribosylamino)pyrimidin-4(3H)-one + 2 Orthophosphate (R00425, EC 3.5.4.25). Catalysed by 3,4-dihydroxy 2-butanone 4-phosphate synthase / GTP cyclohydrolase II: ribA (LFM56_08935).
Step 2: 2,5-Diamino-6-(5-phospho-D-ribosylamino)pyrimidin-4(3H)-one <=> 5-Amino-6-(5'-phosphoribosylamino)uracil. 2,5-Diamino-6-(5-phospho-D-ribosylamino)pyrimidin-4(3H)-one + H2O <=> 5-Amino-6-(5'-phosphoribosylamino)uracil + Ammonia (R03459, EC 3.5.4.26). Catalysed by diaminohydroxyphosphoribosylaminopyrimidine deaminase / 5-amino-6-(5-phosphoribosylamino)uracil reductase: ribD (LFM56_08945).
Step 3: 5-Amino-6-(5'-phosphoribosylamino)uracil <=> 5-Amino-6-(5'-phospho-D-ribitylamino)uracil. 5-Amino-6-(5'-phospho-D-ribitylamino)uracil + NADP+ <=> 5-Amino-6-(5'-phosphoribosylamino)uracil + NADPH + H+ (R03458, EC 1.1.1.193). Catalysed by diaminohydroxyphosphoribosylaminopyrimidine deaminase / 5-amino-6-(5-phosphoribosylamino)uracil reductase: ribD.
Step 4: 5-Amino-6-(5'-phospho-D-ribitylamino)uracil <=> 5-Amino-6-(1-D-ribitylamino)uracil. Reaction R07280. No gene is listed for this step.
Step 5: New starting compound: D-Ribulose 5-phosphate <=> L-3,4-Dihydroxybutan-2-one 4-phosphate. D-Ribulose 5-phosphate <=> L-3,4-Dihydroxybutan-2-one 4-phosphate + Formate (R07281, EC 4.1.99.12). Catalysed by 3,4-dihydroxy 2-butanone 4-phosphate synthase / GTP cyclohydrolase II: ribA.
Step 6: 5-Amino-6-(1-D-ribitylamino)uracil + L-3,4-Dihydroxybutan-2-one 4-phosphate <=> 6,7-Dimethyl-8-(D-ribityl)lumazine. 5-Amino-6-(1-D-ribitylamino)uracil + L-3,4-Dihydroxybutan-2-one 4-phosphate <=> 6,7-Dimethyl-8-(D-ribityl)lumazine + 2 H2O + Orthophosphate (R04457, EC 2.5.1.78). Catalysed by 6,7-dimethyl-8-ribityllumazine synthase: ribH (LFM56_08930).
Step 7: 6,7-Dimethyl-8-(D-ribityl)lumazine <=> Riboflavin. 2 6,7-Dimethyl-8-(D-ribityl)lumazine <=> Riboflavin + 5-Amino-6-(1-D-ribitylamino)uracil (R00066, EC 2.5.1.9). Catalysed by riboflavin synthase: LFM56_08940.
Step 8: Riboflavin <=> FMN. ATP + Riboflavin <=> ADP + FMN (R00549, EC 2.7.1.26). Catalysed by riboflavin kinase / FMN adenylyltransferase: LFM56_10710.
Step 9: FMN <=> FAD. ATP + FMN <=> Diphosphate + FAD (R00161, EC 2.7.7.2). Catalysed by riboflavin kinase / FMN adenylyltransferase: LFM56_10710.

Lysine biosynthesis, DAP aminotransferase pathway, aspartate => lysine (module M00527, partly present)
Step 1: L-Aspartate <=> 4-Phospho-L-aspartate. Reaction R00480 (LFM56_02350), as in step 1 of module M00018.
Step 2: 4-Phospho-L-aspartate <=> L-Aspartate 4-semialdehyde. Reaction R02291 (LFM56_02355), as in step 2 of module M00018.
Step 3: L-Aspartate 4-semialdehyde <=> (2S,4S)-4-Hydroxy-2,3,4,5-tetrahydrodipicolinate. L-Aspartate 4-semialdehyde + Pyruvate <=> (2S,4S)-4-Hydroxy-2,3,4,5-tetrahydrodipicolinate + H2O (R10147, EC 4.3.3.7). Catalysed by 4-hydroxy-tetrahydrodipicolinate synthase: dapA (LFM56_10645).
Step 4: (2S,4S)-4-Hydroxy-2,3,4,5-tetrahydrodipicolinate <=> 2,3,4,5-Tetrahydrodipicolinate. 2,3,4,5-Tetrahydrodipicolinate + NAD+ + H2O <=> (2S,4S)-4-Hydroxy-2,3,4,5-tetrahydrodipicolinate + NADH + H+ (R04198, EC 1.17.1.8). Catalysed by 4-hydroxy-tetrahydrodipicolinate reductase: dapB (LFM56_10685). Alternatively: 2,3,4,5-Tetrahydrodipicolinate + NADP+ + H2O <=> (2S,4S)-4-Hydroxy-2,3,4,5-tetrahydrodipicolinate + NADPH + H+ (R04199, EC 1.17.1.8). Catalysed by 4-hydroxy-tetrahydrodipicolinate reductase: dapB.
Step 5: 2,3,4,5-Tetrahydrodipicolinate <=> LL-2,6-Diaminoheptanedioate. Reaction R07613. No gene is listed for this step.
Step 6: LL-2,6-Diaminoheptanedioate <=> meso-2,6-Diaminoheptanedioate (R02735, EC 5.1.1.7). Catalysed by diaminopimelate epimerase: dapF (LFM56_10515).
Step 7: meso-2,6-Diaminoheptanedioate <=> L-Lysine. meso-2,6-Diaminoheptanedioate <=> L-Lysine + CO2 (R00451, EC 4.1.1.20). Catalysed by diaminopimelate decarboxylase: lysA (LFM56_13045).

Menaquinone biosynthesis, chorismate (+ polyprenyl-PP) => menaquinol (module M00116, partly present)
Step 1: Chorismate <=> Isochorismate (R01717, EC 5.4.4.2). Catalysed by menaquinone-specific isochorismate synthase: LFM56_04415.
Step 2: Isochorismate <=> 2-Succinyl-5-enolpyruvyl-6-hydroxy-3-cyclohexene-1-carboxylate. Isochorismate + 2-Oxoglutarate <=> 2-Succinyl-5-enolpyruvyl-6-hydroxy-3-cyclohexene-1-carboxylate + CO2 (R08165, EC 2.2.1.9). Catalysed by 2-succinyl-5-enolpyruvyl-6-hydroxy-3-cyclohexene-1-carboxylate synthase: menD (LFM56_04405).
Step 3: 2-Succinyl-5-enolpyruvyl-6-hydroxy-3-cyclohexene-1-carboxylate <=> (1R,6R)-6-Hydroxy-2-succinylcyclohexa-2,4-diene-1-carboxylate. Reaction R08166. No gene is listed for this step.
Step 4: (1R,6R)-6-Hydroxy-2-succinylcyclohexa-2,4-diene-1-carboxylate <=> 2-Succinylbenzoate. 2-Succinylbenzoate + H2O <=> (1R,6R)-6-Hydroxy-2-succinylcyclohexa-2,4-diene-1-carboxylate (R04031, EC 4.2.1.113). Catalysed by o-succinylbenzoate synthase: LFM56_04400.
Step 5: 2-Succinylbenzoate <=> 2-Succinylbenzoyl-CoA. ATP + 2-Succinylbenzoate + CoA <=> AMP + Diphosphate + 2-Succinylbenzoyl-CoA (R04030, EC 6.2.1.26). Catalysed by o-succinylbenzoate---CoA ligase: menE (LFM56_04380).
Step 6: 2-Succinylbenzoyl-CoA <=> 1,4-Dihydroxy-2-naphthoyl-CoA. 2-Succinylbenzoyl-CoA <=> 1,4-Dihydroxy-2-naphthoyl-CoA + H2O (R07263, EC 4.1.3.36). Catalysed by naphthoate synthase: LFM56_04395.
Step 7: 1,4-Dihydroxy-2-naphthoyl-CoA <=> 1,4-Dihydroxy-2-naphthoate. Reaction R07262. No gene is listed for this step.
Step 8: 1,4-Dihydroxy-2-naphthoate + all-trans-Polyprenyl diphosphate <=> Demethylmenaquinol. all-trans-Polyprenyl diphosphate + 1,4-Dihydroxy-2-naphthoate <=> Demethylmenaquinol + Diphosphate + CO2 (R10757, EC 2.5.1.74). Catalysed by 1,4-dihydroxy-2-naphthoate polyprenyltransferase: LFM56_04375.
Step 9: Demethylmenaquinol <=> Menaquinol. Demethylmenaquinol + S-Adenosyl-L-methionine <=> Menaquinol + S-Adenosyl-L-homocysteine (R09736, EC 2.1.1.163). Catalysed by demethylmenaquinone methyltransferase / 2-methoxy-6-polyprenyl-1,4-benzoquinol methylase: LFM56_04420.

Shikimate pathway, phosphoenolpyruvate + erythrose-4P => chorismate (module M00022, partly present)
Step 1: Phosphoenolpyruvate + D-Erythrose 4-phosphate <=> 2-Dehydro-3-deoxy-D-arabino-heptonate 7-phosphate. Phosphoenolpyruvate + D-Erythrose 4-phosphate + H2O <=> 2-Dehydro-3-deoxy-D-arabino-heptonate 7-phosphate + Orthophosphate (R01826, EC 2.5.1.54). Catalysed by 3-deoxy-7-phosphoheptulonate synthase: LFM56_07650.
Step 2: 2-Dehydro-3-deoxy-D-arabino-heptonate 7-phosphate <=> 3-Dehydroquinate. 2-Dehydro-3-deoxy-D-arabino-heptonate 7-phosphate <=> 3-Dehydroquinate + Orthophosphate (R03083, EC 4.2.3.4). Catalysed by 3-dehydroquinate synthase: aroB (LFM56_09060).
Step 3: 3-Dehydroquinate <=> 3-Dehydroshikimate. 3-Dehydroquinate <=> 3-Dehydroshikimate + H2O (R03084, EC 4.2.1.10). Catalysed by 3-dehydroquinate dehydratase I: aroD (LFM56_00660).
Step 4: 3-Dehydroshikimate <=> Shikimate. Reaction R02413. No gene is listed for this step.
Step 5: Shikimate <=> Shikimate 3-phosphate. ATP + Shikimate <=> ADP + Shikimate 3-phosphate (R02412, EC 2.7.1.71). Catalysed by shikimate kinase: LFM56_09065.
Step 6: Shikimate 3-phosphate <=> 5-O-(1-Carboxyvinyl)-3-phosphoshikimate. Phosphoenolpyruvate + Shikimate 3-phosphate <=> Orthophosphate + 5-O-(1-Carboxyvinyl)-3-phosphoshikimate (R03460, EC 2.5.1.19). Catalysed by 3-phosphoshikimate 1-carboxyvinyltransferase: aroA (LFM56_12190).
Step 7: 5-O-(1-Carboxyvinyl)-3-phosphoshikimate <=> Chorismate. 5-O-(1-Carboxyvinyl)-3-phosphoshikimate <=> Chorismate + Orthophosphate (R01714, EC 4.2.3.5). Catalysed by chorismate synthase: aroC (LFM56_09070).

Tryptophan biosynthesis, chorismate => tryptophan (module M00023, partly present)
Step 1: Chorismate <=> Anthranilate. Chorismate + Ammonia <=> Anthranilate + Pyruvate + H2O (R00985, EC 4.1.3.27). Catalysed by anthranilate synthase component I: LFM56_08075. Alternatively: Chorismate + L-Glutamine <=> Anthranilate + Pyruvate + L-Glutamate (R00986, EC 4.1.3.27). Catalysed by anthranilate synthase component I: LFM56_08075.
Step 2: Anthranilate <=> N-(5-Phospho-D-ribosyl)anthranilate. N-(5-Phospho-D-ribosyl)anthranilate + Diphosphate <=> Anthranilate + 5-Phospho-alpha-D-ribose 1-diphosphate (R01073, EC 2.4.2.18). Catalysed by anthranilate phosphoribosyltransferase: trpD (LFM56_07610).
Step 3: N-(5-Phospho-D-ribosyl)anthranilate <=> 1-(2-Carboxyphenylamino)-1-deoxy-D-ribulose 5-phosphate (R03509, EC 5.3.1.24). Catalysed by phosphoribosyl isomerase A: priA.
Step 4: 1-(2-Carboxyphenylamino)-1-deoxy-D-ribulose 5-phosphate <=> Indoleglycerol phosphate. 1-(2-Carboxyphenylamino)-1-deoxy-D-ribulose 5-phosphate <=> Indoleglycerol phosphate + CO2 + H2O (R03508, EC 4.1.1.48). Catalysed by indole-3-glycerol phosphate synthase: trpC (LFM56_08105).
Step 5: Indoleglycerol phosphate <=> L-Tryptophan. L-Serine + Indoleglycerol phosphate <=> L-Tryptophan + D-Glyceraldehyde 3-phosphate + H2O (R02722, EC 4.2.1.20). Catalysed by tryptophan synthase alpha chain: trpA (LFM56_08115); tryptophan synthase beta chain: trpB (LFM56_08110); tryptophan synthase beta chain: LFM56_10155.

Trehalose biosynthesis, D-glucose-1P => trehalose (module M00565, partly present)
Step 1: D-Glucose 1-phosphate <=> ADP-glucose. ATP + D-Glucose 1-phosphate <=> Diphosphate + ADP-glucose (R00948, EC 2.7.7.27). Catalysed by glucose-1-phosphate adenylyltransferase: LFM56_09870.
Step 2: ADP-glucose <=> Amylose. Reaction R02421. No gene is listed for this step.
Step 3: Amylose <=> Starch (R02110, EC 2.4.1.18). Catalysed by 1,4-alpha-glucan branching enzyme: glgB (LFM56_12780).
Step 4: Starch <=> Maltodextrin. Starch + n H2O <=> (n+1) Maltodextrin (R11261, EC 3.2.1.68). Catalysed by isoamylase: glgX (LFM56_09585), glgX (LFM56_12715).
Step 5: Maltodextrin <=> 1-alpha-D-[(1->4)-alpha-D-Glucosyl](n-1)-alpha-D-glucopyranoside (R01824, EC 5.4.99.15). Catalysed by (1->4)-alpha-D-glucan 1-alpha-D-glucosylmutase: treY (LFM56_09590).
Step 6: 1-alpha-D-[(1->4)-alpha-D-Glucosyl](n-1)-alpha-D-glucopyranoside <=> alpha,alpha-Trehalose. 1-alpha-D-[(1->4)-alpha-D-Glucosyl](n-1)-alpha-D-glucopyranoside + H2O <=> alpha,alpha-Trehalose + Maltodextrin (R11256, EC 3.2.1.141). Catalysed by maltooligosyltrehalose trehalohydrolase: treZ (LFM56_09595).

Glyoxylate cycle (module M00012, partly present)
Step 1: Acetyl-CoA + Oxaloacetate <=> Citrate. Citrate + CoA <=> Acetyl-CoA + H2O + Oxaloacetate (R00351, EC 2.3.3.1). Catalysed by citrate synthase: LFM56_13410.
Step 2: Citrate <=> cis-Aconitate. Citrate <=> cis-Aconitate + H2O (R01325, EC 4.2.1.3). Catalysed by aconitate hydratase A / 2-methylisocitrate dehydratase: acnA (LFM56_09740).
Step 3: cis-Aconitate <=> Isocitrate. Isocitrate <=> cis-Aconitate + H2O (R01900, EC 4.2.1.3). Catalysed by aconitate hydratase A / 2-methylisocitrate dehydratase: acnA.
Step 4: Isocitrate <=> Glyoxylate. Reaction R00479. No gene is listed for this step.
Step 5: Acetyl-CoA + Glyoxylate => (S)-Malate. Reaction R00472 or R00473 then R10612. No gene is listed for this step.
Step 6: (S)-Malate <=> Oxaloacetate. (S)-Malate + NAD+ <=> Oxaloacetate + NADH + H+ (R00342, EC 1.1.1.37). Catalysed by malate dehydrogenase: LFM56_05385, LFM56_17820.

Phenylalanine biosynthesis, chorismate => phenylpyruvate => phenylalanine (module M00024, partly present)
Step 1: Chorismate <=> Prephenate (R01715, EC 5.4.99.5). Catalysed by chorismate mutase: LFM56_11170.
Step 2: Prephenate <=> Phenylpyruvate. Prephenate <=> Phenylpyruvate + H2O + CO2 (R01373, EC 4.2.1.51). Catalysed by prephenate dehydratase: pheA (LFM56_01935).
Step 3: Phenylpyruvate <=> L-Phenylalanine. L-Phenylalanine + 2-Oxoglutarate <=> Phenylpyruvate + L-Glutamate (R00694, EC 2.6.1.1, 2.6.1.9). Catalysed by aspartate aminotransferase: LFM56_04625; histidinol-phosphate aminotransferase: hisC, LFM56_10265.

Further reactions
* OPC8-CoA <=> trans-2-Enoyl-OPC8-CoA. OPC8-CoA + FAD <=> trans-2-Enoyl-OPC8-CoA + FADH2 (R07888, EC 1.3.3.6). Catalysed by acyl-CoA oxidase: LFM56_03410.
* 3-Oxo-OPC8-CoA <=> OPC6-CoA. OPC6-CoA + Acetyl-CoA <=> CoA + 3-Oxo-OPC8-CoA (R07891, EC 2.3.1.16). Catalysed by acetyl-CoA acyltransferase: LFM56_09685.
* OPC6-CoA <=> trans-2-Enoyl-OPC6-CoA. OPC6-CoA + FAD <=> trans-2-Enoyl-OPC6-CoA + FADH2 (R07892, EC 1.3.3.6). Catalysed by acyl-CoA oxidase: LFM56_03410.
* 3-Oxo-OPC6-CoA <=> OPC4-CoA. OPC4-CoA + Acetyl-CoA <=> CoA + 3-Oxo-OPC6-CoA (R07895, EC 2.3.1.16). Catalysed by acetyl-CoA acyltransferase: LFM56_09685.
* OPC4-CoA <=> trans-2-Enoyl-OPC4-CoA. OPC4-CoA + FAD <=> trans-2-Enoyl-OPC4-CoA + FADH2 (R07896, EC 1.3.3.6). Catalysed by acyl-CoA oxidase: LFM56_03410.
* 3-Oxo-OPC4-CoA <=> (+)-7-Isojasmonic acid CoA. (+)-7-Isojasmonic acid CoA + Acetyl-CoA <=> CoA + 3-Oxo-OPC4-CoA (R07899, EC 2.3.1.16). Catalysed by acetyl-CoA acyltransferase: LFM56_09685.
* Geranylgeranyl diphosphate <=> Prephytoene diphosphate. 2 Geranylgeranyl diphosphate <=> Diphosphate + Prephytoene diphosphate (R02065, EC 2.5.1.32). Catalysed by 15-cis-phytoene synthase: LFM56_03695.
* Prephytoene diphosphate <=> 15-cis-Phytoene. Prephytoene diphosphate <=> Diphosphate + 15-cis-Phytoene (R04218, EC 2.5.1.32). Catalysed by 15-cis-phytoene synthase: LFM56_03695.
* Acetyl-CoA <=> Acetoacetyl-CoA. 2 Acetyl-CoA <=> CoA + Acetoacetyl-CoA (R00238, EC 2.3.1.16, 2.3.1.9). Catalysed by acetyl-CoA C-acetyltransferase: LFM56_03400; acetyl-CoA acyltransferase: LFM56_09685.
* 2-Phosphoglycolate <=> Glycolate. 2-Phosphoglycolate + H2O <=> Glycolate + Orthophosphate (R01334, EC 3.1.3.18). Catalysed by phosphoglycolate phosphatase: LFM56_11000, LFM56_11005.
* Hydrogen peroxide <=> Oxygen. 2 Hydrogen peroxide <=> Oxygen + 2 H2O (R00009, EC 1.11.1.6). Catalysed by catalase: LFM56_10205.
* Glyoxylate + L-Glutamate <=> 2-Oxoglutarate + Glycine. Glycine + 2-Oxoglutarate <=> Glyoxylate + L-Glutamate (R00372, EC 2.6.1.-). Catalysed by 2-aminoadipate transaminase: LFM56_00055.
* Glycine <=> L-Serine. 5,10-Methylenetetrahydrofolate + Glycine + H2O <=> Tetrahydrofolate + L-Serine (R00945, EC 2.1.2.1). Catalysed by glycine hydroxymethyltransferase: LFM56_05500.
* Glycine <=> Ammonia. Glycine + Tetrahydrofolate + NAD+ <=> 5,10-Methylenetetrahydrofolate + Ammonia + CO2 + NADH + H+ (R01221, EC 1.4.1.27). Catalysed by glycine cleavage system P protein (glycine dehydrogenase): gcvP (LFM56_17755); dihydrolipoyl dehydrogenase: lpdA (LFM56_07470); glycine cleavage system T protein (aminomethyltransferase): gcvT (LFM56_17750); glycine cleavage system H protein: gcvH (LFM56_17745).
* alpha-D-Sedoheptulopyranose 7-phosphate <=> 2-epi-5-epi-Valiolone. alpha-D-Sedoheptulopyranose 7-phosphate <=> 2-epi-5-epi-Valiolone + Orthophosphate (R10937, EC 4.2.3.152). Catalysed by 2-epi-5-epi-valiolone synthase: LFM56_12025.
* 2-Methoxy-6-all-trans-polyprenyl-1,4-benzoquinol <=> 5-Methoxy-2-methyl-3-(all-trans-polyprenyl)benzene-1,4-diol. S-Adenosyl-L-methionine + 2-Methoxy-6-all-trans-polyprenyl-1,4-benzoquinol <=> S-Adenosyl-L-homocysteine + 5-Methoxy-2-methyl-3-(all-trans-polyprenyl)benzene-1,4-diol (R09737, EC 2.1.1.201). Catalysed by demethylmenaquinone methyltransferase / 2-methoxy-6-polyprenyl-1,4-benzoquinol methylase: LFM56_04420.
* D-Fructose 6-phosphate <=> D-Mannose 6-phosphate. D-Mannose 6-phosphate <=> D-Fructose 6-phosphate (R00772, EC 5.3.1.8). Catalysed by mannose-6-phosphate isomerase: manA (LFM56_06115).
* D-Mannose 6-phosphate <=> D-Mannose 1-phosphate (R01818, EC 5.4.2.8). Catalysed by phosphomannomutase: LFM56_13245.
* D-Mannose 1-phosphate <=> GDP-mannose. GTP + D-Mannose 1-phosphate <=> Diphosphate + GDP-mannose (R00885, EC 2.7.7.13). Catalysed by mannose-1-phosphate guanylyltransferase: LFM56_13305.
* L-Galactose <=> L-Galactono-1,4-lactone. L-Galactose + NAD+ <=> L-Galactono-1,4-lactone + NADH + H+ (R07675, EC 1.1.1.122). Catalysed by D-threo-aldose 1-dehydrogenase: LFM56_00690.
* Anthraniloyl-CoA <=> 2-Methylquinolin-4-ol. Anthraniloyl-CoA + 2 Malonyl-CoA <=> 2-Methylquinolin-4-ol + 3 CO2 + 3 CoA (R12049, EC 2.3.1.-). Catalysed by acyl carrier protein: LFM56_07270.
* 2-epi-5-epi-Valiolone <=> 5-epi-Valiolone (R11079, EC 5.1.3.33). Catalysed by 2-epi-5-epi-valiolone epimerase: LFM56_12045.
* Indoleglycerol phosphate <=> Indole. Indoleglycerol phosphate <=> Indole + D-Glyceraldehyde 3-phosphate (R02340, EC 4.2.1.20). Catalysed by tryptophan synthase alpha chain: trpA; tryptophan synthase beta chain: trpB; tryptophan synthase beta chain: LFM56_10155.
* L-Methionine <=> S-Adenosyl-L-methionine. Orthophosphate + Diphosphate + S-Adenosyl-L-methionine <=> ATP + L-Methionine + H2O (R00177, EC 2.5.1.6). Catalysed by S-adenosylmethionine synthetase: metK (LFM56_08970).
* Fe-coproporphyrin III <=> Heme. Fe-coproporphyrin III + 2 S-Adenosyl-L-methionine <=> Heme + 2 CO2 + 2 5'-Deoxyadenosine + 2 L-Methionine (R12002, EC 1.3.98.6). Catalysed by AdoMet-dependent heme synthase: LFM56_14200.
* Fe-coproporphyrin III <=> Heme. Fe-coproporphyrin III + 2 Hydrogen peroxide <=> Heme + 2 CO2 + 4 H2O (R11522, EC 1.3.98.5). Catalysed by hydrogen peroxide-dependent heme synthase: LFM56_06030.
* L-Arogenate <=> L-Phenylalanine. L-Arogenate <=> L-Phenylalanine + H2O + CO2 (R00691, EC 4.2.1.51). Catalysed by prephenate dehydratase: pheA.
* Cadaverine => N-Hydroxycadaverine. Cadaverine + FADH2 + Oxygen <=> N-Hydroxycadaverine + FAD + H2O (R13598, EC 1.14.13.-). Catalysed by putrescine/cadaverine/1,3-diaminopropane N-hydroxylase: LFM56_17035.
